Histidine metabolism in an organism or community that the file does not name
Subsystem of E. coli iJR904 (bioasp/meneco-pp), a genome-scale metabolic model of an organism or community that the file does not name. It holds 8 reactions.
The model file names no subsystems; reactions are grouped by the subsystem or pathway that their identifiers have in BiGG, VMH, KEGG or MetaCyc, so a group may be only a fragment of its pathway.

1. Histidinol dehydrogenase (HISTD), EC 1.1.1.23
   H2O + L-Histidinol + 2 NAD+ -> 3 H+ + his-L + 2 NADH  (cytosol)

2. Phosphoribosylpyrophosphate synthetase (PRPPS), EC 2.7.6.1
   ATP C10H12N5O13P3 + Alpha-D-Ribose 5-phosphate <-> H+ + AMP C10H12N5O7P + 5-Phospho-alpha-D-ribose 1-diphosphate  (cytosol)

3. ATP phosphoribosyltransferase (ATPPRT), EC 2.4.2.17
   ATP C10H12N5O13P3 + 5-Phospho-alpha-D-ribose 1-diphosphate -> 1-(5-Phosphoribosyl)-ATP + Diphosphate  (cytosol)

4. Phosphoribosyl-ATP pyrophosphatase (PRATPP), EC 3.6.1.31
   H2O + 1-(5-Phosphoribosyl)-ATP -> 1-(5-Phosphoribosyl)-AMP + H+ + Diphosphate  (cytosol)

5. Phosphoribosyl-AMP cyclohydrolase (PRAMPC), EC 3.5.4.19
   H2O + 1-(5-Phosphoribosyl)-AMP -> 1-(5-Phosphoribosyl)-5-[(5-phosphoribosylamino)methylideneamino]imidazole-4-carboxamide  (cytosol)

6. 1-(5-phosphoribosyl)-5-[(5-phosphoribosylamino)methylideneamino)imidazole-4-carboxamide isomerase (PRMICI), EC 5.3.1.16
   1-(5-Phosphoribosyl)-5-[(5-phosphoribosylamino)methylideneamino]imidazole-4-carboxamide <-> 5-[(5-phospho-1-deoxyribulos-1-ylamino)methylideneamino]-1-(5-phosphoribosyl)imidazole-4-carboxamide  (cytosol)

7. Imidazole-glycerol-3-phosphate synthase (IG3PS), EC 2.4.2.-, 4.1.3.-, 4.3.2.
   gln-L + 5-[(5-phospho-1-deoxyribulos-1-ylamino)methylideneamino]-1-(5-phosphoribosyl)imidazole-4-carboxamide -> H+ + glu-L + D-erythro-1-(Imidazol-4-yl)glycerol 3-phosphate + 5-Amino-1-(5-Phospho-D-ribosyl)imidazole-4-carboxamide  (cytosol)

8. Histidinol-phosphate transaminase (HSTPT), EC 2.6.1.9
   glu-L + 3-(Imidazol-4-yl)-2-oxopropyl phosphate -> 2-Oxoglutarate + L-Histidinol phosphate  (cytosol)